Galactose metabolism in Metallosphaera sedula (strain ATCC 51363 / DSM 5348)
Subsystem of Path2Models BMID000000141490, a genome-scale metabolic model of Metallosphaera sedula (strain ATCC 51363 / DSM 5348). It holds 5 reactions and 7 genes.
The model assigns no subsystems; reactions are grouped by the KEGG pathway of their KEGG reaction, so a group may be only a fragment of its pathway. Arrows are two-way because the pipeline did not curate directions.

1. alpha-D-Glucose 1-phosphate 1,6-phosphomutase, EC 5.4.2.10, 5.4.2.2, 5.4.2.5, 5.4.2.6, 5.4.2.8
   alpha-D-glucose 6-phosphate(2-) <-> alpha-D-glucose 1-phosphate(2-)  (intracellular)
   Genes: glmM [Msed_0223] or MetaCyc_GH1O_236_MONOMER
   KEGG R00959

2. UTP:alpha-D-glucose-1-phosphate uridylyltransferase, EC 2.7.7.9
   H(+) + diphosphate(3-) + UDP-D-glucose(2-) <-> H(+) + UTP (3-) + alpha-D-glucose 1-phosphate(2-)  (intracellular)
   Genes: MSED_RS09255 [Msed_1811] or MetaCyc_GH1O_1840_MONOMER
   KEGG R00289

3. sucrose glucohydrolase, EC 3.2.1.10, 3.2.1.20, 3.2.1.26, 3.2.1.48
   sucrose + H2O <-> beta-D-fructofuranose + D-glucopyranose  (intracellular)
   Genes: malA [Msed_0911]
   KEGG R00801, R06087

4. UDP-glucose 4-epimerase, EC 5.1.3.2
   UDP-D-glucose(2-) <-> UDP-alpha-D-galactose  (intracellular)
   Genes: MSED_RS00905 [Msed_0174]
   KEGG R00291

5. ATP:alpha-D-glucose 6-phosphotransferase, EC 2.7.1.1, 2.7.1.2
   H(+) + alpha-D-glucose 6-phosphate(2-) + ADP <-> ATP + alpha-D-glucose  (intracellular)
   Genes: MetaCyc_GH1O_1405_MONOMER
   KEGG R01786